Riboflavin metabolism in Saccharomyces cerevisiae S288C
Subsystem of cerevisiaeMod3 (notblank/Sacaromises-B-and-C), a genome-scale metabolic model of Saccharomyces cerevisiae S288C. It holds 6 reactions and 6 genes.
The model file names no subsystems; reactions are grouped by the subsystem or pathway that their identifiers have in BiGG, VMH, KEGG or MetaCyc, so a group may be only a fragment of its pathway.

1. Acid phosphatase  extracellular  secreted, EC 3.1.3.102, 3.1.3.2
   FMN + H2O -> Phosphate + Riboflavin  (extracellular space)
   Genes: PHO5 [YBR093C] or PHO11 [YAR071W]

2. GTP cyclohydrolase II
   GTP + 3 H2O -> 2 5 Diamino 6 hydroxy 4 5 phosphoribosylamino pyrimidine + Formate + 2 H+ + Diphosphate  (cytosol)
   Genes: RIB1 [YBL033C]

3. 2 5 diamino 6 ribosylamino 4 3H  pyrimidinone 5  phosphate reductase  nadph
   2 5 Diamino 6 hydroxy 4 5 phosphoribosylamino pyrimidine + H+ + NADPH -> 2 5 diamino 6 ribitylamino 4 3H pyrimidinone 5 phosphate + NADP+  (cytosol)
   Genes: RIB7 [YBR153W]

4. 2 5 diamino 6 ribitylamino 4 3H  pyrimidinone 5  phosphate deaminase
   2 5 diamino 6 ribitylamino 4 3H pyrimidinone 5 phosphate + H2O + H+ -> 5-Amino-6-(5'-phosphoribitylamino)uracil + Ammonium  (cytosol)
   Genes: RIB2 [YOL066C]

5. Riboflavin kinase  mitochondrial, EC 2.7.1.26
   ATP + Riboflavin -> ADP + FMN + H+  (mitochondria)
   Genes: FMN1 [YDR236C]

6. FMN adenylyltransferase, EC 2.7.7.2
   ATP + FMN + H+ -> FAD + Diphosphate  (mitochondria)

Genes: PHO5, PHO11, RIB7, RIB2, RIB1, FMN1